# Methane metabolism - Mycoplasma mycoides subsp. mycoides SC Gladysdale
KEGG pathway mmym00680
Organism: Mycoplasma mycoides subsp. mycoides SC Gladysdale (Prokaryotes > Bacteria > Mycoplasmatota > Mycoplasma)
Genes are placed on KEGG's reference pathway by orthology. The organism may not use every step.
Class: Metabolism > Energy metabolism

## Formaldehyde assimilation, ribulose monophosphate pathway (module M00345, partly present)
(1) D-Ribulose 5-phosphate + Formaldehyde => D-arabino-Hex-3-ulose 6-phosphate. Reaction R05338. No gene is listed for this step.
(2) D-arabino-Hex-3-ulose 6-phosphate => D-Fructose 6-phosphate. Reaction R05339. No gene is listed for this step.
(3) D-Fructose 6-phosphate => D-Fructose 1,6-bisphosphate. ATP + D-Fructose 6-phosphate <=> ADP + D-Fructose 1,6-bisphosphate (R00756, EC 2.7.1.11). Catalysed by 6-phosphofructokinase 1: pfkA (MMS_A0293).
(4) D-Fructose 1,6-bisphosphate <=> D-Glyceraldehyde 3-phosphate. D-Fructose 1,6-bisphosphate <=> Glycerone phosphate + D-Glyceraldehyde 3-phosphate (R01068, EC 4.1.2.13). Catalysed by fructose-bisphosphate aldolase, class II: fba (MMS_A0160).

## Further reactions
  Glycine => L-Serine. 5,10-Methylenetetrahydrofolate + Glycine + H2O <=> Tetrahydrofolate + L-Serine (R00945, EC 2.1.2.1). Catalysed by glycine hydroxymethyltransferase: glyA (MMS_A0980).
  2-Phospho-D-glycerate <=> Phosphoenolpyruvate. 2-Phospho-D-glycerate <=> Phosphoenolpyruvate + H2O (R00658, EC 4.2.1.11). Catalysed by enolase 1/2/3: eno (MMS_A0286).
  Acetate <=> Acetyl phosphate. ATP + Acetate <=> ADP + Acetyl phosphate (R00315, EC 2.7.2.1). Catalysed by acetate kinase: ackA (MMS_A0303).
  Acetyl phosphate <=> Acetyl-CoA. Acetyl-CoA + Orthophosphate <=> CoA + Acetyl phosphate (R00230, EC 2.3.1.8). Catalysed by phosphate acetyltransferase: pta (MMS_A0302).
  L-Serine => 5,10-Methylenetetrahydromethanopterin. L-Serine + 5,6,7,8-Tetrahydromethanopterin <=> 5,10-Methylenetetrahydromethanopterin + Glycine + H2O (R09099, EC 2.1.2.1). Catalysed by glycine hydroxymethyltransferase: glyA.
  2-Phospho-D-glycerate <=> 3-Phospho-D-glycerate (R01518, EC 5.4.2.12). Catalysed by 2,3-bisphosphoglycerate-independent phosphoglycerate mutase: gpmI (MMS_A0907).
